Glycine and Serine Metabolism in Pseudomonas putida KT2440
Subsystem of manoli_sucrose (SBGlab/PROMICON), a genome-scale metabolic model of Pseudomonas putida KT2440. It holds 6 reactions and 11 genes.
The model file names no subsystems; reactions are grouped by the subsystem or pathway that their identifiers have in BiGG, VMH, KEGG or MetaCyc, so a group may be only a fragment of its pathway.

1. phosphoglycerate dehydrogenase, EC 1.1.1.95
   NAD+ + 3 Phospho D glycerate → H + Nicotinamide adenine dinucleotide reduced + 3_Phosphohydroxypyruvate  (cytosol)
   Genes: PP_5155

2. phosphoserine transaminase, EC 2.6.1.52
   L_Glutamate + 3_Phosphohydroxypyruvate → 2_Oxoglutarate + O Phospho L serine  (cytosol)
   Genes: PP_1768

3. phosphoserine phosphatase L serine, EC 3.1.3.3
   H2O + O Phospho L serine → Phosphate + L_Serine  (cytosol)
   Genes: PP_4909

4. L serine dehydrogenase, EC 1.1.1.276
   NADP+ + L_Serine ⇌ H + Nicotinamide adenine dinucleotide phosphate reduced + 2 Aminomalonate semialdehyde  (cytosol)
   Genes: PP_4862

5. L serine deaminase, EC 4.3.1.15, 4.3.1.17, 4.3.1.19
   L_Serine → Ammonium + Pyruvate  (cytosol)
   Genes: PP_3144 or PP_0297 or PP_0987

6. sarcosine oxidase, EC 1.5.3.1
   H2O + O2 + Sarcosine → Hydrogen_peroxide + Formaldehyde + Glycine  (cytosol)
   Genes: PP_0323 and PP_0324 and PP_0325 and PP_0326